Reactions with no subsystem in Komagataella phaffii GS115 (part 13 of 128)
Subsystem of modelPP_SOD (edkerk/pcSecYeastSpecies), a genome-scale metabolic model of Komagataella phaffii GS115. It holds 18082 reactions and 849 genes.

2183. Ceramide-2 synthase (24C), endoplasmic reticular (CERS224er_no_1_fwd)
   Tetracosanoyl-CoA + Phytosphingosine → H+ + CoA + Phytoceramide(C18:C24)  (endoplasmic reticulum)
   Genes: PAS_chr1-1_0358

2184. alkaline ceramidase (ceramide-2), endoplasmic reticulum (CERASE224er_no_1_fwd)
   H+ + CoA + Phytoceramide(C18:C24) → Tetracosanoyl-CoA + Phytosphingosine  (endoplasmic reticulum)
   Genes: PAS_chr2-2_0252

2185. Ceramide-2 synthase (24C), endoplasmic reticular (CERS224er_no_2_fwd)
   Tetracosanoyl-CoA + Phytosphingosine → H+ + CoA + Phytoceramide(C18:C24)  (endoplasmic reticulum)
   Genes: PAS_chr2-2_0252

2186. Ceramide-2 synthase (26C), endoplasmic reticular (CERS226er_no_1_fwd)
   Hexacosanoyl-CoA + Phytosphingosine → H+ + CoA + Phytoceramide(C18:C26)  (endoplasmic reticulum)
   Genes: PAS_chr1-1_0358

2187. alkaline ceramidase (ceramide-2), endoplasmic reticulum (CERASE226er_no_1_fwd)
   H+ + CoA + Phytoceramide(C18:C26) → Hexacosanoyl-CoA + Phytosphingosine  (endoplasmic reticulum)
   Genes: PAS_chr2-2_0252

2188. Ceramide-1 synthase (26C), endoplasmic reticular (CERS126er_no_1_fwd)
   Sphinganine + Hexacosanoyl-CoA → H+ + CoA + Ceramide-1 (Sphinganine:n-C26:0)  (endoplasmic reticulum)
   Genes: PAS_chr1-1_0358

2189. alkaline ceramidase (ceramide-1), endoplasmic reticulum (CERASE126er_no_1_fwd)
   H+ + CoA + Ceramide-1 (Sphinganine:n-C26:0) → Sphinganine + Hexacosanoyl-CoA  (endoplasmic reticulum)
   Genes: PAS_chr2-2_0252

2190. Ceramide-1 synthase (26C), endoplasmic reticular (CERS126er_no_2_fwd)
   Sphinganine + Hexacosanoyl-CoA → H+ + CoA + Ceramide-1 (Sphinganine:n-C26:0)  (endoplasmic reticulum)
   Genes: PAS_chr2-2_0252

2191. Ceramide-2 synthase (26C), endoplasmic reticular (CERS226er_no_2_fwd)
   Hexacosanoyl-CoA + Phytosphingosine → H+ + CoA + Phytoceramide(C18:C26)  (endoplasmic reticulum)
   Genes: PAS_chr2-2_0252

2192. PAS_chr1-1_0459_GPI_C26 saturated acyl chain is transferred to the sn-2 position_Gup1p (PAS_chr1-1_0459_GPIRIV_sec_Gup1p_complex)
   Hexacosanoyl-CoA + PAS_chr1-1_0459_GPI_G3 → H+ + CoA + PAS_chr1-1_0459_GPI_G4  (endoplasmic reticulum)

2193. PAS_chr1-1_0459_GPI_the lipid moiety is further changed to ceramide consisting of PHS with a hydroxy-C26 fatty acid_Cwh43p_Las21p_Mcd4p_complex (PAS_chr1-1_0459_GPIRV_sec_Cwh43p_Las21p_Mcd4p_complex)
   Ceramide 3 Phytosphingosinen C260OH C44H89NO5 + PAS_chr1-1_0459_GPI_G4 → 1,2-Diacylglycerol, yeast-specific + PAS_chr1-1_0459_GPI_G5  (endoplasmic reticulum)

2194. M4B phosphoethanolaminyl transferase, endoplasmic reticulum (M4BET2er_no_1_rvs)
   1,2-Diacylglycerol, yeast-specific + (GlcN)1 (Ino(acyl)-P)1 (Man)4 (EtN)3 (P)3 → phosphatidylethanolamine, yeast-specific + (GlcN)1 (Ino(acyl)-P)1 (Man)4 (EtN)2 (P)2  (endoplasmic reticulum)
   Genes: PAS_chr2-2_0076

2195. M4B phosphoethanolaminyl transferase, endoplasmic reticulum (M4BET2er_no_1_fwd)
   phosphatidylethanolamine, yeast-specific + (GlcN)1 (Ino(acyl)-P)1 (Man)4 (EtN)2 (P)2 → 1,2-Diacylglycerol, yeast-specific + (GlcN)1 (Ino(acyl)-P)1 (Man)4 (EtN)3 (P)3  (endoplasmic reticulum)
   Genes: PAS_chr2-2_0076

2196. M4C phosphoethanolaminyl transferase, endoplasmic reticulum (M4CET3er_no_1_rvs)
   1,2-Diacylglycerol, yeast-specific + (GlcN)1 (Ino(acyl)-P)1 (Man)4 (EtN)2 (P)2 → phosphatidylethanolamine, yeast-specific + G00140  (endoplasmic reticulum)
   Genes: PAS_chr1-4_0381

2197. Phosphatidylinositol glycan (H6MTer_no_1_rvs)
   Dolichyl phosphate + H+ + G00140 → Dolichyl phosphate D-mannose + G00149  (endoplasmic reticulum)
   Genes: PAS_chr3_0929

2198. GPI-anchor assembly, step 5
   Dolichyl phosphate D-mannose + 6-(alpha-D-glucosaminyl)-O-acyl-1-phosphatidyl-1D-myo-inositol → Dolichyl phosphate + 6-O-(alpha-D-mannosyl-(1-4)-alpha-D-glucosaminyl)-O-acyl-1-phosphatidyl-1D-myo-inositol  (endoplasmic reticulum)

2199. GPI-anchor assembly, step 6
   phosphatidylethanolamine, yeast-specific + 6-O-(alpha-D-mannosyl-(1-4)-alpha-D-glucosaminyl)-O-acyl-1-phosphatidyl-1D-myo-inositol → 1,2-Diacylglycerol, yeast-specific + 6-O-{2-O-((2-aminoethyl)phosphoryl)-alpha-D-mannosyl-(1-4)-alpha-D-glucosaminyl}-O-acyl-1-phosphatidyl-1D-myo-inositol  (endoplasmic reticulum)

2200. GPI-anchor assembly, step 7
   Dolichyl phosphate D-mannose + 6-O-{2-O-((2-aminoethyl)phosphoryl)-alpha-D-mannosyl-(1-4)-alpha-D-glucosaminyl}-O-acyl-1-phosphatidyl-1D-myo-inositol → Dolichyl phosphate + 6-O-{alpha-D-mannosyl-(1-6)-2-O-((2-aminoethyl)phosphoryl)-alpha-D-mannosyl-(1-4)-alpha-D-glucosaminyl}-O-acyl-1-phosphatidyl-1D-myo-inositol  (endoplasmic reticulum)

2201. GPI-anchor assembly, step 8
   Dolichyl phosphate D-mannose + 6-O-{alpha-D-mannosyl-(1-6)-2-O-((2-aminoethyl)phosphoryl)-alpha-D-mannosyl-(1-4)-alpha-D-glucosaminyl}-O-acyl-1-phosphatidyl-1D-myo-inositol → Dolichyl phosphate + 6-O-{alpha-D-mannosyl-(1-2)-alpha-D-mannosyl-(1-6)-2-O-((2-aminoethyl)phosphoryl)-alpha-D-mannosyl-(1-4)-alpha-D-glucosaminyl}-O-acyl-1-phosphatidyl-1D-myo-inositol  (endoplasmic reticulum)

2202. GPI-anchor assembly, step 9
   Dolichyl phosphate D-mannose + 6-O-{alpha-D-mannosyl-(1-2)-alpha-D-mannosyl-(1-6)-2-O-((2-aminoethyl)phosphoryl)-alpha-D-mannosyl-(1-4)-alpha-D-glucosaminyl}-O-acyl-1-phosphatidyl-1D-myo-inositol → Dolichyl phosphate + 6-O-alpha-D-mannosyl-(1-2)-{alpha-D-mannosyl-(1-2)-alpha-D-mannosyl-(1-6)-2-O-((2-aminoethyl)phosphoryl)-alpha-D-mannosyl-(1-4)-alpha-D-glucosaminyl}-O-acyl-1-phosphatidyl-1D-myo-inositol  (endoplasmic reticulum)

2203. GPI-anchor assembly, step 10
   phosphatidylethanolamine, yeast-specific + 6-O-alpha-D-mannosyl-(1-2)-{alpha-D-mannosyl-(1-2)-alpha-D-mannosyl-(1-6)-2-O-((2-aminoethyl)phosphoryl)-alpha-D-mannosyl-(1-4)-alpha-D-glucosaminyl}-O-acyl-1-phosphatidyl-1D-myo-inositol → 1,2-Diacylglycerol, yeast-specific + 6-O-alpha-D-mannosyl-(1-2)-{alpha-D-mannosyl-2-O-((2-aminoethyl)phosphoryl)-(1-2)-alpha-D-mannosyl-(1-6)-2-O-((2-aminoethyl)phosphoryl)-alpha-D-mannosyl-(1-4)-alpha-D-glucosaminyl}-O-acyl-1-phosphatidyl-1D-myo-inositol  (endoplasmic reticulum)

2204. GPI-anchor assembly, step 11
   phosphatidylethanolamine, yeast-specific + 6-O-alpha-D-mannosyl-(1-2)-{alpha-D-mannosyl-2-O-((2-aminoethyl)phosphoryl)-(1-2)-alpha-D-mannosyl-(1-6)-2-O-((2-aminoethyl)phosphoryl)-alpha-D-mannosyl-(1-4)-alpha-D-glucosaminyl}-O-acyl-1-phosphatidyl-1D-myo-inositol → 1,2-Diacylglycerol, yeast-specific + 6-O-2-O-((2-aminoethyl)phosphoryl)-alpha-D-mannosyl-(1-2)-{alpha-D-mannosyl-2-O-((2-aminoethyl)phosphoryl)-(1-2)-alpha-D-mannosyl-(1-6)-2-O-((2-aminoethyl)phosphoryl)-alpha-D-mannosyl-(1-4)-alpha-D-glucosaminyl}-O-acyl-1-phosphatidyl-1D-myo-inositol  (endoplasmic reticulum)

2205. PAS_chr1-1_0459_GPI_the luminal part of the protein is attached to a GPI anchor via a phosphoethanolaminethe luminal part of the protein is attached to a GPI anchor via a phosphoethanolamine_GPIR_complex (PAS_chr1-1_0459_GPIRI_sec_GPIR_complex)
   6-O-2-O-((2-aminoethyl)phosphoryl)-alpha-D-mannosyl-(1-2)-{alpha-D-mannosyl-2-O-((2-aminoethyl)phosphoryl)-(1-2)-alpha-D-mannosyl-(1-6)-2-O-((2-aminoethyl)phosphoryl)-alpha-D-mannosyl-(1-4)-alpha-D-glucosaminyl}-O-acyl-1-phosphatidyl-1D-myo-inositol + PAS_chr1-1_0459 → H2O + PAS_chr1-1_0459_GPI_G1  (endoplasmic reticulum)

2206. PAS_chr1-1_0459_GPI_removes the acyl chain from the inositol_Bst1p (PAS_chr1-1_0459_GPIRII_sec_Bst1p_complex)
   PAS_chr1-1_0459_GPI_G1 → hdca + PAS_chr1-1_0459_GPI_G2  (endoplasmic reticulum)

2207. PAS_chr1-1_0459_GPI_removal of the unsaturated acyl chain at the sn-2 position of diacylglycerol to form lyso-GPI_Per1p (PAS_chr1-1_0459_GPIRIII_sec_Per1p_complex)
   H2O + PAS_chr1-1_0459_GPI_G2 → ocdcea + PAS_chr1-1_0459_GPI_G3  (endoplasmic reticulum)

2208. PAS_chr1-3_0226_GPI_the luminal part of the protein is attached to a GPI anchor via a phosphoethanolaminethe luminal part of the protein is attached to a GPI anchor via a phosphoethanolamine_GPIR_complex (PAS_chr1-3_0226_GPIRI_sec_GPIR_complex)
   6-O-2-O-((2-aminoethyl)phosphoryl)-alpha-D-mannosyl-(1-2)-{alpha-D-mannosyl-2-O-((2-aminoethyl)phosphoryl)-(1-2)-alpha-D-mannosyl-(1-6)-2-O-((2-aminoethyl)phosphoryl)-alpha-D-mannosyl-(1-4)-alpha-D-glucosaminyl}-O-acyl-1-phosphatidyl-1D-myo-inositol + PAS_chr1-3_0226 → H2O + PAS_chr1-3_0226_GPI_G1  (endoplasmic reticulum)

2209. PAS_chr1-3_0226_GPI_removes the acyl chain from the inositol_Bst1p (PAS_chr1-3_0226_GPIRII_sec_Bst1p_complex)
   PAS_chr1-3_0226_GPI_G1 → hdca + PAS_chr1-3_0226_GPI_G2  (endoplasmic reticulum)

2210. PAS_chr1-3_0226_GPI_removal of the unsaturated acyl chain at the sn-2 position of diacylglycerol to form lyso-GPI_Per1p (PAS_chr1-3_0226_GPIRIII_sec_Per1p_complex)
   H2O + PAS_chr1-3_0226_GPI_G2 → ocdcea + PAS_chr1-3_0226_GPI_G3  (endoplasmic reticulum)

2211. PAS_chr1-3_0226_GPI_C26 saturated acyl chain is transferred to the sn-2 position_Gup1p (PAS_chr1-3_0226_GPIRIV_sec_Gup1p_complex)
   Hexacosanoyl-CoA + PAS_chr1-3_0226_GPI_G3 → H+ + CoA + PAS_chr1-3_0226_GPI_G4  (endoplasmic reticulum)

2212. PAS_chr1-3_0226_GPI_the lipid moiety is further changed to ceramide consisting of PHS with a hydroxy-C26 fatty acid_Cwh43p_Las21p_Mcd4p_complex (PAS_chr1-3_0226_GPIRV_sec_Cwh43p_Las21p_Mcd4p_complex)
   Ceramide 3 Phytosphingosinen C260OH C44H89NO5 + PAS_chr1-3_0226_GPI_G4 → 1,2-Diacylglycerol, yeast-specific + PAS_chr1-3_0226_GPI_G5  (endoplasmic reticulum)

2213. PAS_chr1-3_0226_GPI_removes a PEtN on the second mannose_Ted1p (PAS_chr1-3_0226_GPIRVI_sec_Ted1p_complex)
   H2O + PAS_chr1-3_0226_GPI_G5 → ethamp + PAS_chr1-3_0226_GPI_G6  (endoplasmic reticulum)

2214. PAS_chr1-3_0226_GPI_G6_ERNG_NG_OSTC_complex ER N-glycosylation (PAS_chr1-3_0226_ERNG_NG_sec_OSTC_complex)
   (Glc)3(GlcNAc)2(Man)9(PP-Dol)1 + PAS_chr1-3_0226_GPI_G6 → Dolichyl phosphate + PAS_chr1-3_0226_GPI_G6_G3M9  (endoplasmic reticulum)

2215. PAS_chr1-3_0226_GPI_G6_ERNG_FLI_NG_Cwh41p_complex ER Glycan trimming I (PAS_chr1-3_0226_ERNG_FLI_NG_sec_Cwh41p_complex)
   H2O + PAS_chr1-3_0226_GPI_G6_G3M9 → D-Glucose + PAS_chr1-3_0226_GPI_G6_G2M9  (endoplasmic reticulum)

2216. PAS_chr1-3_0226_GPI_G6_ERNG_FLII_NG_Rot2p_complex ER Glycan trimming II (PAS_chr1-3_0226_ERNG_FLII_NG_sec_Rot2p_complex)
   H2O + PAS_chr1-3_0226_GPI_G6_G2M9 → D-Glucose + PAS_chr1-3_0226_GPI_G6_G1M9  (endoplasmic reticulum)

2217. PAS_chr1-3_0226_GPI_G6_ERNG_FLIII_NG_Rot2p_complex ER Glycan trimming III (PAS_chr1-3_0226_ERNG_FLIII_NG_sec_Rot2p_complex)
   H2O + PAS_chr1-3_0226_GPI_G6_G1M9 → D-Glucose + PAS_chr1-3_0226_GPI_G6_M9  (endoplasmic reticulum)

2218. PAS_chr1-3_0226_GPI_G6_ERNG_FLIV_NG_Mns1p_complex ER demanosylation I (PAS_chr1-3_0226_ERNG_FLIV_NG_sec_Mns1p_complex)
   H2O + PAS_chr1-3_0226_GPI_G6_M9 → D-Mannose + PAS_chr1-3_0226_GPI_G6_M8  (endoplasmic reticulum)

2219. PAS_chr1-3_0226_GPI_G6_M8_COPII_GPI_ERGL1C_sec_Sec12p_Sar1p_Sec23p_Sec24p_Emp24p_Erp1p_Erp2p_Erv25p_Bos1p_Bet1p_complex Pre budding complex forming for GPI-anchored proteins (PAS_chr1-3_0226_COPII_GPI_ERGL1C_sec_Sec12p_Sar1p_Sec23p_Sec24p_Emp24p_Erp1p_Erp2p_Erv25p_Bos1p_Bet1p_complex)
   H2O + GTP + PAS_chr1-3_0226_GPI_G6_M8 → Phosphate + H+ + GDP + PAS_chr1-3_0226_GPI_G6_M8_GPI_G1_COP  (endoplasmic reticulum)

2220. PAS_chr1-3_0226_GPI_G6_M8_COPII_GPI_ERGL1C_sec_Sec12p_Sar1p_Shl23p_Lst1p_Emp24p_Erp1p_Erp2p_Erv25p_Bos1p_Bet1p_complex Pre budding complex forming for GPI-anchored proteins (PAS_chr1-3_0226_COPII_GPI_ERGL1C_sec_Sec12p_Sar1p_Shl23p_Lst1p_Emp24p_Erp1p_Erp2p_Erv25p_Bos1p_Bet1p_complex)
   H2O + GTP + PAS_chr1-3_0226_GPI_G6_M8 → Phosphate + H+ + GDP + PAS_chr1-3_0226_GPI_G6_M8_GPI_G1_COP  (endoplasmic reticulum)

2221. PAS chr1-3 0226 GPI G6 M9 ERAD misfold sec Kar2p complex (PAS_chr1-3_0226_misfold_ERAD_sec_Kar2p_complex)
   13 ATP + 13 H2O + PAS_chr1-3_0226_GPI_G6_M9 → 13 ADP + 13 Phosphate + 13 H+ + PAS_chr1-3_0226_GPI_G6_M9_misf  (endoplasmic reticulum)

2222. PAS chr1-3 0226 GPI G6 M9 ERAD2B (PAS_chr1-3_0226_ERAD2B)
   PAS_chr1-3_0226_GPI_G6_M9_misf → PAS_chr1-3_0226_GPI_G6_M9_misf_G1  (endoplasmic reticulum)

2223. PAS_chr1-3_0226_GPI_G6_M9_ER demanosylation_s_ERAD3A_sec_Mns1p_complex (PAS_chr1-3_0226_ERAD3A_sec_Mns1p_complex)
   H2O + PAS_chr1-3_0226_GPI_G6_M9_misf_G1 → D-Mannose + PAS_chr1-3_0226_GPI_G6_M9_misf_G2  (endoplasmic reticulum)

2224. PAS_chr1-3_0226_GPI_G6_M9_ERNG_FL_NG_Htm1p_Pdi1P complex ER demanosylation (PAS_chr1-3_0226_ERAD4A_sec_Mnl1p_Pdi1p_complex)
   H2O + PAS_chr1-3_0226_GPI_G6_M9_misf_G2 → D-Mannose + PAS_chr1-3_0226_GPI_G6_M9_misf_G3  (endoplasmic reticulum)

2225. PAS chr1-3 0226 GPI G6 M9 GPImisfoldII (PAS_chr1-3_0226_ERAD5A)
   H2O + PAS_chr1-3_0226_GPI_G6_M9_misf_G3 → 6-O-2-O-alpha-D-mannosyl-(1-2)-{alpha-D-mannosyl-2-O-((2-aminoethyl)phosphoryl)-(1-2)-alpha-D-mannosyl-(1-6)-2-O-((2-aminoethyl)phosphoryl)-alpha-D-mannosyl-(1-4)-alpha-D-glucosaminyl}-O-inositol-P-ceramide C (C26) + PAS_chr1-3_0226_GPI_G6_M9_misf_G4  (endoplasmic reticulum)

2226. PAS_chr1-1_0459_GPI_GPI transfer using sugar and lipid dispatched from misfolded GPI protein_GPIR_complex (PAS_chr1-1_0459_GPIRIB_sec_GPIR_complex)
   PAS_chr1-1_0459 + 6-O-2-O-alpha-D-mannosyl-(1-2)-{alpha-D-mannosyl-2-O-((2-aminoethyl)phosphoryl)-(1-2)-alpha-D-mannosyl-(1-6)-2-O-((2-aminoethyl)phosphoryl)-alpha-D-mannosyl-(1-4)-alpha-D-glucosaminyl}-O-inositol-P-ceramide C (C26) → H2O + PAS_chr1-1_0459_GPI_G6  (endoplasmic reticulum)

2227. PAS chr1-1 0459 GPI G6 ERAD misfold sec Kar2p complex (PAS_chr1-1_0459_misfold_ERAD_sec_Kar2p_complex)
   7 ATP + 7 H2O + PAS_chr1-1_0459_GPI_G6 → 7 ADP + 7 Phosphate + 7 H+ + PAS_chr1-1_0459_GPI_G6_misf  (endoplasmic reticulum)

2228. PAS chr1-1 0459 GPI G6 ERAD2B (PAS_chr1-1_0459_ERAD2B)
   PAS_chr1-1_0459_GPI_G6_misf → PAS_chr1-1_0459_GPI_G6_misf_G1  (endoplasmic reticulum)

2229. PAS_chr1-1_0459_GPI_G6_ER no real function3 (PAS_chr1-1_0459_ERAD3B)
   PAS_chr1-1_0459_GPI_G6_misf_G1 → PAS_chr1-1_0459_GPI_G6_misf_G2  (endoplasmic reticulum)

2230. PAS_chr1-1_0459_GPI_G6_ER no real function4 (PAS_chr1-1_0459_ERAD4B)
   PAS_chr1-1_0459_GPI_G6_misf_G2 → PAS_chr1-1_0459_GPI_G6_misf_G3  (endoplasmic reticulum)

2231. PAS chr1-1 0459 GPI G6 GPImisfoldII (PAS_chr1-1_0459_ERAD5A)
   H2O + PAS_chr1-1_0459_GPI_G6_misf_G3 → 6-O-2-O-alpha-D-mannosyl-(1-2)-{alpha-D-mannosyl-2-O-((2-aminoethyl)phosphoryl)-(1-2)-alpha-D-mannosyl-(1-6)-2-O-((2-aminoethyl)phosphoryl)-alpha-D-mannosyl-(1-4)-alpha-D-glucosaminyl}-O-inositol-P-ceramide C (C26) + PAS_chr1-1_0459_GPI_G6_misf_G4  (endoplasmic reticulum)

2232. PAS_chr1-3_0226_GPI_GPI transfer using sugar and lipid dispatched from misfolded GPI protein_GPIR_complex (PAS_chr1-3_0226_GPIRIB_sec_GPIR_complex)
   6-O-2-O-alpha-D-mannosyl-(1-2)-{alpha-D-mannosyl-2-O-((2-aminoethyl)phosphoryl)-(1-2)-alpha-D-mannosyl-(1-6)-2-O-((2-aminoethyl)phosphoryl)-alpha-D-mannosyl-(1-4)-alpha-D-glucosaminyl}-O-inositol-P-ceramide C (C26) + PAS_chr1-3_0226 → H2O + PAS_chr1-3_0226_GPI_G6  (endoplasmic reticulum)

2233. PAS_chr1-4_0064_GPI_GPI transfer using sugar and lipid dispatched from misfolded GPI protein_GPIR_complex (PAS_chr1-4_0064_GPIRIB_sec_GPIR_complex)
   6-O-2-O-alpha-D-mannosyl-(1-2)-{alpha-D-mannosyl-2-O-((2-aminoethyl)phosphoryl)-(1-2)-alpha-D-mannosyl-(1-6)-2-O-((2-aminoethyl)phosphoryl)-alpha-D-mannosyl-(1-4)-alpha-D-glucosaminyl}-O-inositol-P-ceramide C (C26) + PAS_chr1-4_0064 → H2O + PAS_chr1-4_0064_GPI_G6  (endoplasmic reticulum)

2234. PAS_chr1-4_0064_GPI_G6_ERNG_NG_OSTC_complex ER N-glycosylation (PAS_chr1-4_0064_ERNG_NG_sec_OSTC_complex)
   (Glc)3(GlcNAc)2(Man)9(PP-Dol)1 + PAS_chr1-4_0064_GPI_G6 → Dolichyl phosphate + PAS_chr1-4_0064_GPI_G6_G3M9  (endoplasmic reticulum)

2235. PAS_chr1-4_0064_GPI_G6_ERNG_FLI_NG_Cwh41p_complex ER Glycan trimming I (PAS_chr1-4_0064_ERNG_FLI_NG_sec_Cwh41p_complex)
   H2O + PAS_chr1-4_0064_GPI_G6_G3M9 → D-Glucose + PAS_chr1-4_0064_GPI_G6_G2M9  (endoplasmic reticulum)

2236. PAS_chr1-4_0064_GPI_G6_ERNG_FLII_NG_Rot2p_complex ER Glycan trimming II (PAS_chr1-4_0064_ERNG_FLII_NG_sec_Rot2p_complex)
   H2O + PAS_chr1-4_0064_GPI_G6_G2M9 → D-Glucose + PAS_chr1-4_0064_GPI_G6_G1M9  (endoplasmic reticulum)

2237. PAS_chr1-4_0064_GPI_G6_ERNG_FLIII_NG_Rot2p_complex ER Glycan trimming III (PAS_chr1-4_0064_ERNG_FLIII_NG_sec_Rot2p_complex)
   H2O + PAS_chr1-4_0064_GPI_G6_G1M9 → D-Glucose + PAS_chr1-4_0064_GPI_G6_M9  (endoplasmic reticulum)

2238. PAS_chr1-4_0064_GPI_G6_ERNG_FLIV_NG_Mns1p_complex ER demanosylation I (PAS_chr1-4_0064_ERNG_FLIV_NG_sec_Mns1p_complex)
   H2O + PAS_chr1-4_0064_GPI_G6_M9 → D-Mannose + PAS_chr1-4_0064_GPI_G6_M8  (endoplasmic reticulum)

2239. PAS_chr1-4_0064_GPI_G6_M8_COPII_GPI_ERGL1C_sec_Sec12p_Sar1p_Sec23p_Sec24p_Emp24p_Erp1p_Erp2p_Erv25p_Bos1p_Bet1p_complex Pre budding complex forming for GPI-anchored proteins (PAS_chr1-4_0064_COPII_GPI_ERGL1C_sec_Sec12p_Sar1p_Sec23p_Sec24p_Emp24p_Erp1p_Erp2p_Erv25p_Bos1p_Bet1p_complex)
   H2O + GTP + PAS_chr1-4_0064_GPI_G6_M8 → Phosphate + H+ + GDP + PAS_chr1-4_0064_GPI_G6_M8_GPI_G1_COP  (endoplasmic reticulum)

2240. PAS_chr1-4_0064_GPI_G6_M8_COPII_GPI_ERGL1C_sec_Sec12p_Sar1p_Shl23p_Lst1p_Emp24p_Erp1p_Erp2p_Erv25p_Bos1p_Bet1p_complex Pre budding complex forming for GPI-anchored proteins (PAS_chr1-4_0064_COPII_GPI_ERGL1C_sec_Sec12p_Sar1p_Shl23p_Lst1p_Emp24p_Erp1p_Erp2p_Erv25p_Bos1p_Bet1p_complex)
   H2O + GTP + PAS_chr1-4_0064_GPI_G6_M8 → Phosphate + H+ + GDP + PAS_chr1-4_0064_GPI_G6_M8_GPI_G1_COP  (endoplasmic reticulum)

2241. PAS chr1-4 0064 GPI G6 M9 ERAD misfold sec Kar2p complex (PAS_chr1-4_0064_misfold_ERAD_sec_Kar2p_complex)
   13 ATP + 13 H2O + PAS_chr1-4_0064_GPI_G6_M9 → 13 ADP + 13 Phosphate + 13 H+ + PAS_chr1-4_0064_GPI_G6_M9_misf  (endoplasmic reticulum)

2242. PAS chr1-4 0064 GPI G6 M9 ERAD2B (PAS_chr1-4_0064_ERAD2B)
   PAS_chr1-4_0064_GPI_G6_M9_misf → PAS_chr1-4_0064_GPI_G6_M9_misf_G1  (endoplasmic reticulum)

2243. PAS_chr1-4_0064_GPI_G6_M9_ER demanosylation_s_ERAD3A_sec_Mns1p_complex (PAS_chr1-4_0064_ERAD3A_sec_Mns1p_complex)
   H2O + PAS_chr1-4_0064_GPI_G6_M9_misf_G1 → D-Mannose + PAS_chr1-4_0064_GPI_G6_M9_misf_G2  (endoplasmic reticulum)

2244. PAS_chr1-4_0064_GPI_G6_M9_ERNG_FL_NG_Htm1p_Pdi1P complex ER demanosylation (PAS_chr1-4_0064_ERAD4A_sec_Mnl1p_Pdi1p_complex)
   H2O + PAS_chr1-4_0064_GPI_G6_M9_misf_G2 → D-Mannose + PAS_chr1-4_0064_GPI_G6_M9_misf_G3  (endoplasmic reticulum)

2245. PAS chr1-4 0064 GPI G6 M9 GPImisfoldII (PAS_chr1-4_0064_ERAD5A)
   H2O + PAS_chr1-4_0064_GPI_G6_M9_misf_G3 → 6-O-2-O-alpha-D-mannosyl-(1-2)-{alpha-D-mannosyl-2-O-((2-aminoethyl)phosphoryl)-(1-2)-alpha-D-mannosyl-(1-6)-2-O-((2-aminoethyl)phosphoryl)-alpha-D-mannosyl-(1-4)-alpha-D-glucosaminyl}-O-inositol-P-ceramide C (C26) + PAS_chr1-4_0064_GPI_G6_M9_misf_G4  (endoplasmic reticulum)

2246. PAS_chr2-1_0257_GPI_GPI transfer using sugar and lipid dispatched from misfolded GPI protein_GPIR_complex (PAS_chr2-1_0257_GPIRIB_sec_GPIR_complex)
   6-O-2-O-alpha-D-mannosyl-(1-2)-{alpha-D-mannosyl-2-O-((2-aminoethyl)phosphoryl)-(1-2)-alpha-D-mannosyl-(1-6)-2-O-((2-aminoethyl)phosphoryl)-alpha-D-mannosyl-(1-4)-alpha-D-glucosaminyl}-O-inositol-P-ceramide C (C26) + PAS_chr2-1_0257 → H2O + PAS_chr2-1_0257_GPI_G6  (endoplasmic reticulum)

2247. PAS_chr2-1_0257_GPI_G6_OG_EROG_Pmt2p_Pmt5p_Pmt1p_Pmt6p_Pmt4p_complex ER O-glycosylation (PAS_chr2-1_0257_OG_EROG_sec_Pmt2p_Pmt5p_Pmt1p_Pmt6p_Pmt4p_complex)
   Dolichyl phosphate D-mannose + PAS_chr2-1_0257_GPI_G6 → Dolichyl phosphate + PAS_chr2-1_0257_GPI_G6_OG_M1  (endoplasmic reticulum)

2248. PAS_chr2-1_0257_GPI_G6_OG_M1_ERNG_NG_OSTC_complex ER N-glycosylation (PAS_chr2-1_0257_ERNG_NG_sec_OSTC_complex)
   (Glc)3(GlcNAc)2(Man)9(PP-Dol)1 + PAS_chr2-1_0257_GPI_G6_OG_M1 → Dolichyl phosphate + PAS_chr2-1_0257_GPI_G6_OG_M1_G3M9  (endoplasmic reticulum)

2249. PAS_chr2-1_0257_GPI_G6_OG_M1_ERNG_FLI_NG_Cwh41p_complex ER Glycan trimming I (PAS_chr2-1_0257_ERNG_FLI_NG_sec_Cwh41p_complex)
   H2O + PAS_chr2-1_0257_GPI_G6_OG_M1_G3M9 → D-Glucose + PAS_chr2-1_0257_GPI_G6_OG_M1_G2M9  (endoplasmic reticulum)

2250. PAS_chr2-1_0257_GPI_G6_OG_M1_ERNG_FLII_NG_Rot2p_complex ER Glycan trimming II (PAS_chr2-1_0257_ERNG_FLII_NG_sec_Rot2p_complex)
   H2O + PAS_chr2-1_0257_GPI_G6_OG_M1_G2M9 → D-Glucose + PAS_chr2-1_0257_GPI_G6_OG_M1_G1M9  (endoplasmic reticulum)

2251. PAS_chr2-1_0257_GPI_G6_OG_M1_ERNG_FLIII_NG_Rot2p_complex ER Glycan trimming III (PAS_chr2-1_0257_ERNG_FLIII_NG_sec_Rot2p_complex)
   H2O + PAS_chr2-1_0257_GPI_G6_OG_M1_G1M9 → D-Glucose + PAS_chr2-1_0257_GPI_G6_OG_M1_M9  (endoplasmic reticulum)

2252. PAS_chr2-1_0257_GPI_G6_OG_M1_ERNG_FLIV_NG_Mns1p_complex ER demanosylation I (PAS_chr2-1_0257_ERNG_FLIV_NG_sec_Mns1p_complex)
   H2O + PAS_chr2-1_0257_GPI_G6_OG_M1_M9 → D-Mannose + PAS_chr2-1_0257_GPI_G6_OG_M1_M8  (endoplasmic reticulum)

2253. PAS_chr2-1_0257_GPI_G6_OG_M1_M8_COPII_GPI_ERGL1C_sec_Sec12p_Sar1p_Sec23p_Sec24p_Emp24p_Erp1p_Erp2p_Erv25p_Bos1p_Bet1p_complex Pre budding complex forming for GPI-anchored proteins (PAS_chr2-1_0257_COPII_GPI_ERGL1C_sec_Sec12p_Sar1p_Sec23p_Sec24p_Emp24p_Erp1p_Erp2p_Erv25p_Bos1p_Bet1p_complex)
   H2O + GTP + PAS_chr2-1_0257_GPI_G6_OG_M1_M8 → Phosphate + H+ + GDP + PAS_chr2-1_0257_GPI_G6_OG_M1_M8_GPI_G1_COP  (endoplasmic reticulum)

2254. PAS_chr2-1_0257_GPI_G6_OG_M1_M8_COPII_GPI_ERGL1C_sec_Sec12p_Sar1p_Shl23p_Lst1p_Emp24p_Erp1p_Erp2p_Erv25p_Bos1p_Bet1p_complex Pre budding complex forming for GPI-anchored proteins (PAS_chr2-1_0257_COPII_GPI_ERGL1C_sec_Sec12p_Sar1p_Shl23p_Lst1p_Emp24p_Erp1p_Erp2p_Erv25p_Bos1p_Bet1p_complex)
   H2O + GTP + PAS_chr2-1_0257_GPI_G6_OG_M1_M8 → Phosphate + H+ + GDP + PAS_chr2-1_0257_GPI_G6_OG_M1_M8_GPI_G1_COP  (endoplasmic reticulum)

2255. PAS chr2-1 0257 GPI G6 OG M1 M9 ERAD misfold sec Kar2p complex (PAS_chr2-1_0257_misfold_ERAD_sec_Kar2p_complex)
   11 ATP + 11 H2O + PAS_chr2-1_0257_GPI_G6_OG_M1_M9 → 11 ADP + 11 Phosphate + 11 H+ + PAS_chr2-1_0257_GPI_G6_OG_M1_M9_misf  (endoplasmic reticulum)

2256. PAS chr2-1 0257 GPI G6 OG M1 M9 ERAD2B (PAS_chr2-1_0257_ERAD2B)
   PAS_chr2-1_0257_GPI_G6_OG_M1_M9_misf → PAS_chr2-1_0257_GPI_G6_OG_M1_M9_misf_G1  (endoplasmic reticulum)

2257. PAS_chr2-1_0257_GPI_G6_OG_M1_M9_ER demanosylation_s_ERAD3A_sec_Mns1p_complex (PAS_chr2-1_0257_ERAD3A_sec_Mns1p_complex)
   H2O + PAS_chr2-1_0257_GPI_G6_OG_M1_M9_misf_G1 → D-Mannose + PAS_chr2-1_0257_GPI_G6_OG_M1_M9_misf_G2  (endoplasmic reticulum)

2258. PAS_chr2-1_0257_GPI_G6_OG_M1_M9_ERNG_FL_NG_Htm1p_Pdi1P complex ER demanosylation (PAS_chr2-1_0257_ERAD4A_sec_Mnl1p_Pdi1p_complex)
   H2O + PAS_chr2-1_0257_GPI_G6_OG_M1_M9_misf_G2 → D-Mannose + PAS_chr2-1_0257_GPI_G6_OG_M1_M9_misf_G3  (endoplasmic reticulum)

2259. PAS chr2-1 0257 GPI G6 OG M1 M9 GPImisfoldII (PAS_chr2-1_0257_ERAD5A)
   H2O + PAS_chr2-1_0257_GPI_G6_OG_M1_M9_misf_G3 → 6-O-2-O-alpha-D-mannosyl-(1-2)-{alpha-D-mannosyl-2-O-((2-aminoethyl)phosphoryl)-(1-2)-alpha-D-mannosyl-(1-6)-2-O-((2-aminoethyl)phosphoryl)-alpha-D-mannosyl-(1-4)-alpha-D-glucosaminyl}-O-inositol-P-ceramide C (C26) + PAS_chr2-1_0257_GPI_G6_OG_M1_M9_misf_G4  (endoplasmic reticulum)

2260. PAS_chr2-2_0160_GPI_GPI transfer using sugar and lipid dispatched from misfolded GPI protein_GPIR_complex (PAS_chr2-2_0160_GPIRIB_sec_GPIR_complex)
   6-O-2-O-alpha-D-mannosyl-(1-2)-{alpha-D-mannosyl-2-O-((2-aminoethyl)phosphoryl)-(1-2)-alpha-D-mannosyl-(1-6)-2-O-((2-aminoethyl)phosphoryl)-alpha-D-mannosyl-(1-4)-alpha-D-glucosaminyl}-O-inositol-P-ceramide C (C26) + PAS_chr2-2_0160 → H2O + PAS_chr2-2_0160_GPI_G6  (endoplasmic reticulum)

2261. PAS_chr2-2_0160_GPI_G6_ERNG_NG_OSTC_complex ER N-glycosylation (PAS_chr2-2_0160_ERNG_NG_sec_OSTC_complex)
   (Glc)3(GlcNAc)2(Man)9(PP-Dol)1 + PAS_chr2-2_0160_GPI_G6 → Dolichyl phosphate + PAS_chr2-2_0160_GPI_G6_G3M9  (endoplasmic reticulum)

2262. PAS_chr2-2_0160_GPI_G6_ERNG_FLI_NG_Cwh41p_complex ER Glycan trimming I (PAS_chr2-2_0160_ERNG_FLI_NG_sec_Cwh41p_complex)
   H2O + PAS_chr2-2_0160_GPI_G6_G3M9 → D-Glucose + PAS_chr2-2_0160_GPI_G6_G2M9  (endoplasmic reticulum)

2263. PAS_chr2-2_0160_GPI_G6_ERNG_FLII_NG_Rot2p_complex ER Glycan trimming II (PAS_chr2-2_0160_ERNG_FLII_NG_sec_Rot2p_complex)
   H2O + PAS_chr2-2_0160_GPI_G6_G2M9 → D-Glucose + PAS_chr2-2_0160_GPI_G6_G1M9  (endoplasmic reticulum)

2264. PAS_chr2-2_0160_GPI_G6_ERNG_FLIII_NG_Rot2p_complex ER Glycan trimming III (PAS_chr2-2_0160_ERNG_FLIII_NG_sec_Rot2p_complex)
   H2O + PAS_chr2-2_0160_GPI_G6_G1M9 → D-Glucose + PAS_chr2-2_0160_GPI_G6_M9  (endoplasmic reticulum)

2265. PAS_chr2-2_0160_GPI_G6_ERNG_FLIV_NG_Mns1p_complex ER demanosylation I (PAS_chr2-2_0160_ERNG_FLIV_NG_sec_Mns1p_complex)
   H2O + PAS_chr2-2_0160_GPI_G6_M9 → D-Mannose + PAS_chr2-2_0160_GPI_G6_M8  (endoplasmic reticulum)

2266. PAS_chr2-2_0160_GPI_G6_M8_COPII_GPI_ERGL1C_sec_Sec12p_Sar1p_Sec23p_Sec24p_Emp24p_Erp1p_Erp2p_Erv25p_Bos1p_Bet1p_complex Pre budding complex forming for GPI-anchored proteins (PAS_chr2-2_0160_COPII_GPI_ERGL1C_sec_Sec12p_Sar1p_Sec23p_Sec24p_Emp24p_Erp1p_Erp2p_Erv25p_Bos1p_Bet1p_complex)
   H2O + GTP + PAS_chr2-2_0160_GPI_G6_M8 → Phosphate + H+ + GDP + PAS_chr2-2_0160_GPI_G6_M8_GPI_G1_COP  (endoplasmic reticulum)

2267. PAS_chr2-2_0160_GPI_G6_M8_COPII_GPI_ERGL1C_sec_Sec12p_Sar1p_Shl23p_Lst1p_Emp24p_Erp1p_Erp2p_Erv25p_Bos1p_Bet1p_complex Pre budding complex forming for GPI-anchored proteins (PAS_chr2-2_0160_COPII_GPI_ERGL1C_sec_Sec12p_Sar1p_Shl23p_Lst1p_Emp24p_Erp1p_Erp2p_Erv25p_Bos1p_Bet1p_complex)
   H2O + GTP + PAS_chr2-2_0160_GPI_G6_M8 → Phosphate + H+ + GDP + PAS_chr2-2_0160_GPI_G6_M8_GPI_G1_COP  (endoplasmic reticulum)

2268. PAS chr2-2 0160 GPI G6 M9 ERAD misfold sec Kar2p complex (PAS_chr2-2_0160_misfold_ERAD_sec_Kar2p_complex)
   12 ATP + 12 H2O + PAS_chr2-2_0160_GPI_G6_M9 → 12 ADP + 12 Phosphate + 12 H+ + PAS_chr2-2_0160_GPI_G6_M9_misf  (endoplasmic reticulum)

2269. PAS chr2-2 0160 GPI G6 M9 ERAD2B (PAS_chr2-2_0160_ERAD2B)
   PAS_chr2-2_0160_GPI_G6_M9_misf → PAS_chr2-2_0160_GPI_G6_M9_misf_G1  (endoplasmic reticulum)

2270. PAS_chr2-2_0160_GPI_G6_M9_ER demanosylation_s_ERAD3A_sec_Mns1p_complex (PAS_chr2-2_0160_ERAD3A_sec_Mns1p_complex)
   H2O + PAS_chr2-2_0160_GPI_G6_M9_misf_G1 → D-Mannose + PAS_chr2-2_0160_GPI_G6_M9_misf_G2  (endoplasmic reticulum)

2271. PAS_chr2-2_0160_GPI_G6_M9_ERNG_FL_NG_Htm1p_Pdi1P complex ER demanosylation (PAS_chr2-2_0160_ERAD4A_sec_Mnl1p_Pdi1p_complex)
   H2O + PAS_chr2-2_0160_GPI_G6_M9_misf_G2 → D-Mannose + PAS_chr2-2_0160_GPI_G6_M9_misf_G3  (endoplasmic reticulum)

2272. PAS chr2-2 0160 GPI G6 M9 GPImisfoldII (PAS_chr2-2_0160_ERAD5A)
   H2O + PAS_chr2-2_0160_GPI_G6_M9_misf_G3 → 6-O-2-O-alpha-D-mannosyl-(1-2)-{alpha-D-mannosyl-2-O-((2-aminoethyl)phosphoryl)-(1-2)-alpha-D-mannosyl-(1-6)-2-O-((2-aminoethyl)phosphoryl)-alpha-D-mannosyl-(1-4)-alpha-D-glucosaminyl}-O-inositol-P-ceramide C (C26) + PAS_chr2-2_0160_GPI_G6_M9_misf_G4  (endoplasmic reticulum)

2273. PAS_chr2-2_0346_GPI_GPI transfer using sugar and lipid dispatched from misfolded GPI protein_GPIR_complex (PAS_chr2-2_0346_GPIRIB_sec_GPIR_complex)
   6-O-2-O-alpha-D-mannosyl-(1-2)-{alpha-D-mannosyl-2-O-((2-aminoethyl)phosphoryl)-(1-2)-alpha-D-mannosyl-(1-6)-2-O-((2-aminoethyl)phosphoryl)-alpha-D-mannosyl-(1-4)-alpha-D-glucosaminyl}-O-inositol-P-ceramide C (C26) + PAS_chr2-2_0346 → H2O + PAS_chr2-2_0346_GPI_G6  (endoplasmic reticulum)

2274. PAS chr2-2 0346 GPI G6 ERAD misfold sec Kar2p complex (PAS_chr2-2_0346_misfold_ERAD_sec_Kar2p_complex)
   3 ATP + 3 H2O + PAS_chr2-2_0346_GPI_G6 → 3 ADP + 3 Phosphate + 3 H+ + PAS_chr2-2_0346_GPI_G6_misf  (endoplasmic reticulum)

2275. PAS chr2-2 0346 GPI G6 ERAD2B (PAS_chr2-2_0346_ERAD2B)
   PAS_chr2-2_0346_GPI_G6_misf → PAS_chr2-2_0346_GPI_G6_misf_G1  (endoplasmic reticulum)

2276. PAS_chr2-2_0346_GPI_G6_ER no real function3 (PAS_chr2-2_0346_ERAD3B)
   PAS_chr2-2_0346_GPI_G6_misf_G1 → PAS_chr2-2_0346_GPI_G6_misf_G2  (endoplasmic reticulum)

2277. PAS_chr2-2_0346_GPI_G6_ER no real function4 (PAS_chr2-2_0346_ERAD4B)
   PAS_chr2-2_0346_GPI_G6_misf_G2 → PAS_chr2-2_0346_GPI_G6_misf_G3  (endoplasmic reticulum)

2278. PAS chr2-2 0346 GPI G6 GPImisfoldII (PAS_chr2-2_0346_ERAD5A)
   H2O + PAS_chr2-2_0346_GPI_G6_misf_G3 → 6-O-2-O-alpha-D-mannosyl-(1-2)-{alpha-D-mannosyl-2-O-((2-aminoethyl)phosphoryl)-(1-2)-alpha-D-mannosyl-(1-6)-2-O-((2-aminoethyl)phosphoryl)-alpha-D-mannosyl-(1-4)-alpha-D-glucosaminyl}-O-inositol-P-ceramide C (C26) + PAS_chr2-2_0346_GPI_G6_misf_G4  (endoplasmic reticulum)

2279. PAS_chr3_0291_GPI_GPI transfer using sugar and lipid dispatched from misfolded GPI protein_GPIR_complex (PAS_chr3_0291_GPIRIB_sec_GPIR_complex)
   6-O-2-O-alpha-D-mannosyl-(1-2)-{alpha-D-mannosyl-2-O-((2-aminoethyl)phosphoryl)-(1-2)-alpha-D-mannosyl-(1-6)-2-O-((2-aminoethyl)phosphoryl)-alpha-D-mannosyl-(1-4)-alpha-D-glucosaminyl}-O-inositol-P-ceramide C (C26) + PAS_chr3_0291 → H2O + PAS_chr3_0291_GPI_G6  (endoplasmic reticulum)

2280. PAS chr3 0291 GPI G6 ERAD misfold sec Kar2p complex (PAS_chr3_0291_misfold_ERAD_sec_Kar2p_complex)
   9 ATP + 9 H2O + PAS_chr3_0291_GPI_G6 → 9 ADP + 9 Phosphate + 9 H+ + PAS_chr3_0291_GPI_G6_misf  (endoplasmic reticulum)

2281. PAS chr3 0291 GPI G6 ERAD2B (PAS_chr3_0291_ERAD2B)
   PAS_chr3_0291_GPI_G6_misf → PAS_chr3_0291_GPI_G6_misf_G1  (endoplasmic reticulum)

2282. PAS_chr3_0291_GPI_G6_ER no real function3 (PAS_chr3_0291_ERAD3B)
   PAS_chr3_0291_GPI_G6_misf_G1 → PAS_chr3_0291_GPI_G6_misf_G2  (endoplasmic reticulum)

2283. PAS_chr3_0291_GPI_G6_ER no real function4 (PAS_chr3_0291_ERAD4B)
   PAS_chr3_0291_GPI_G6_misf_G2 → PAS_chr3_0291_GPI_G6_misf_G3  (endoplasmic reticulum)

2284. PAS chr3 0291 GPI G6 GPImisfoldII (PAS_chr3_0291_ERAD5A)
   H2O + PAS_chr3_0291_GPI_G6_misf_G3 → 6-O-2-O-alpha-D-mannosyl-(1-2)-{alpha-D-mannosyl-2-O-((2-aminoethyl)phosphoryl)-(1-2)-alpha-D-mannosyl-(1-6)-2-O-((2-aminoethyl)phosphoryl)-alpha-D-mannosyl-(1-4)-alpha-D-glucosaminyl}-O-inositol-P-ceramide C (C26) + PAS_chr3_0291_GPI_G6_misf_G4  (endoplasmic reticulum)

2285. PAS_chr3_0306_GPI_GPI transfer using sugar and lipid dispatched from misfolded GPI protein_GPIR_complex (PAS_chr3_0306_GPIRIB_sec_GPIR_complex)
   6-O-2-O-alpha-D-mannosyl-(1-2)-{alpha-D-mannosyl-2-O-((2-aminoethyl)phosphoryl)-(1-2)-alpha-D-mannosyl-(1-6)-2-O-((2-aminoethyl)phosphoryl)-alpha-D-mannosyl-(1-4)-alpha-D-glucosaminyl}-O-inositol-P-ceramide C (C26) + PAS_chr3_0306 → H2O + PAS_chr3_0306_GPI_G6  (endoplasmic reticulum)

2286. PAS chr3 0306 GPI G6 ERAD misfold sec Kar2p complex (PAS_chr3_0306_misfold_ERAD_sec_Kar2p_complex)
   15 ATP + 15 H2O + PAS_chr3_0306_GPI_G6 → 15 ADP + 15 Phosphate + 15 H+ + PAS_chr3_0306_GPI_G6_misf  (endoplasmic reticulum)

2287. PAS chr3 0306 GPI G6 ERAD2B (PAS_chr3_0306_ERAD2B)
   PAS_chr3_0306_GPI_G6_misf → PAS_chr3_0306_GPI_G6_misf_G1  (endoplasmic reticulum)

2288. PAS_chr3_0306_GPI_G6_ER no real function3 (PAS_chr3_0306_ERAD3B)
   PAS_chr3_0306_GPI_G6_misf_G1 → PAS_chr3_0306_GPI_G6_misf_G2  (endoplasmic reticulum)

2289. PAS_chr3_0306_GPI_G6_ER no real function4 (PAS_chr3_0306_ERAD4B)
   PAS_chr3_0306_GPI_G6_misf_G2 → PAS_chr3_0306_GPI_G6_misf_G3  (endoplasmic reticulum)

2290. PAS chr3 0306 GPI G6 GPImisfoldII (PAS_chr3_0306_ERAD5A)
   H2O + PAS_chr3_0306_GPI_G6_misf_G3 → 6-O-2-O-alpha-D-mannosyl-(1-2)-{alpha-D-mannosyl-2-O-((2-aminoethyl)phosphoryl)-(1-2)-alpha-D-mannosyl-(1-6)-2-O-((2-aminoethyl)phosphoryl)-alpha-D-mannosyl-(1-4)-alpha-D-glucosaminyl}-O-inositol-P-ceramide C (C26) + PAS_chr3_0306_GPI_G6_misf_G4  (endoplasmic reticulum)

2291. PAS_chr3_0369_GPI_GPI transfer using sugar and lipid dispatched from misfolded GPI protein_GPIR_complex (PAS_chr3_0369_GPIRIB_sec_GPIR_complex)
   6-O-2-O-alpha-D-mannosyl-(1-2)-{alpha-D-mannosyl-2-O-((2-aminoethyl)phosphoryl)-(1-2)-alpha-D-mannosyl-(1-6)-2-O-((2-aminoethyl)phosphoryl)-alpha-D-mannosyl-(1-4)-alpha-D-glucosaminyl}-O-inositol-P-ceramide C (C26) + PAS_chr3_0369 → H2O + PAS_chr3_0369_GPI_G6  (endoplasmic reticulum)

2292. PAS chr3 0369 GPI G6 ERAD misfold sec Kar2p complex (PAS_chr3_0369_misfold_ERAD_sec_Kar2p_complex)
   13 ATP + 13 H2O + PAS_chr3_0369_GPI_G6 → 13 ADP + 13 Phosphate + 13 H+ + PAS_chr3_0369_GPI_G6_misf  (endoplasmic reticulum)

2293. PAS chr3 0369 GPI G6 ERAD2B (PAS_chr3_0369_ERAD2B)
   PAS_chr3_0369_GPI_G6_misf → PAS_chr3_0369_GPI_G6_misf_G1  (endoplasmic reticulum)

2294. PAS_chr3_0369_GPI_G6_ER no real function3 (PAS_chr3_0369_ERAD3B)
   PAS_chr3_0369_GPI_G6_misf_G1 → PAS_chr3_0369_GPI_G6_misf_G2  (endoplasmic reticulum)

2295. PAS_chr3_0369_GPI_G6_ER no real function4 (PAS_chr3_0369_ERAD4B)
   PAS_chr3_0369_GPI_G6_misf_G2 → PAS_chr3_0369_GPI_G6_misf_G3  (endoplasmic reticulum)

2296. PAS chr3 0369 GPI G6 GPImisfoldII (PAS_chr3_0369_ERAD5A)
   H2O + PAS_chr3_0369_GPI_G6_misf_G3 → 6-O-2-O-alpha-D-mannosyl-(1-2)-{alpha-D-mannosyl-2-O-((2-aminoethyl)phosphoryl)-(1-2)-alpha-D-mannosyl-(1-6)-2-O-((2-aminoethyl)phosphoryl)-alpha-D-mannosyl-(1-4)-alpha-D-glucosaminyl}-O-inositol-P-ceramide C (C26) + PAS_chr3_0369_GPI_G6_misf_G4  (endoplasmic reticulum)

2297. PAS_chr3_0467_GPI_GPI transfer using sugar and lipid dispatched from misfolded GPI protein_GPIR_complex (PAS_chr3_0467_GPIRIB_sec_GPIR_complex)
   6-O-2-O-alpha-D-mannosyl-(1-2)-{alpha-D-mannosyl-2-O-((2-aminoethyl)phosphoryl)-(1-2)-alpha-D-mannosyl-(1-6)-2-O-((2-aminoethyl)phosphoryl)-alpha-D-mannosyl-(1-4)-alpha-D-glucosaminyl}-O-inositol-P-ceramide C (C26) + PAS_chr3_0467 → H2O + PAS_chr3_0467_GPI_G6  (endoplasmic reticulum)

2298. PAS_chr3_0467_GPI_G6_ERNG_NG_OSTC_complex ER N-glycosylation (PAS_chr3_0467_ERNG_NG_sec_OSTC_complex)
   (Glc)3(GlcNAc)2(Man)9(PP-Dol)1 + PAS_chr3_0467_GPI_G6 → Dolichyl phosphate + PAS_chr3_0467_GPI_G6_G3M9  (endoplasmic reticulum)

2299. PAS_chr3_0467_GPI_G6_ERNG_FLI_NG_Cwh41p_complex ER Glycan trimming I (PAS_chr3_0467_ERNG_FLI_NG_sec_Cwh41p_complex)
   H2O + PAS_chr3_0467_GPI_G6_G3M9 → D-Glucose + PAS_chr3_0467_GPI_G6_G2M9  (endoplasmic reticulum)

2300. PAS_chr3_0467_GPI_G6_ERNG_FLII_NG_Rot2p_complex ER Glycan trimming II (PAS_chr3_0467_ERNG_FLII_NG_sec_Rot2p_complex)
   H2O + PAS_chr3_0467_GPI_G6_G2M9 → D-Glucose + PAS_chr3_0467_GPI_G6_G1M9  (endoplasmic reticulum)

2301. PAS_chr3_0467_GPI_G6_ERNG_FLIII_NG_Rot2p_complex ER Glycan trimming III (PAS_chr3_0467_ERNG_FLIII_NG_sec_Rot2p_complex)
   H2O + PAS_chr3_0467_GPI_G6_G1M9 → D-Glucose + PAS_chr3_0467_GPI_G6_M9  (endoplasmic reticulum)

2302. PAS_chr3_0467_GPI_G6_ERNG_FLIV_NG_Mns1p_complex ER demanosylation I (PAS_chr3_0467_ERNG_FLIV_NG_sec_Mns1p_complex)
   H2O + PAS_chr3_0467_GPI_G6_M9 → D-Mannose + PAS_chr3_0467_GPI_G6_M8  (endoplasmic reticulum)

2303. PAS_chr3_0467_GPI_G6_M8_COPII_GPI_ERGL1C_sec_Sec12p_Sar1p_Sec23p_Sec24p_Emp24p_Erp1p_Erp2p_Erv25p_Bos1p_Bet1p_complex Pre budding complex forming for GPI-anchored proteins (PAS_chr3_0467_COPII_GPI_ERGL1C_sec_Sec12p_Sar1p_Sec23p_Sec24p_Emp24p_Erp1p_Erp2p_Erv25p_Bos1p_Bet1p_complex)
   H2O + GTP + PAS_chr3_0467_GPI_G6_M8 → Phosphate + H+ + GDP + PAS_chr3_0467_GPI_G6_M8_GPI_G1_COP  (endoplasmic reticulum)

2304. PAS_chr3_0467_GPI_G6_M8_COPII_GPI_ERGL1C_sec_Sec12p_Sar1p_Shl23p_Lst1p_Emp24p_Erp1p_Erp2p_Erv25p_Bos1p_Bet1p_complex Pre budding complex forming for GPI-anchored proteins (PAS_chr3_0467_COPII_GPI_ERGL1C_sec_Sec12p_Sar1p_Shl23p_Lst1p_Emp24p_Erp1p_Erp2p_Erv25p_Bos1p_Bet1p_complex)
   H2O + GTP + PAS_chr3_0467_GPI_G6_M8 → Phosphate + H+ + GDP + PAS_chr3_0467_GPI_G6_M8_GPI_G1_COP  (endoplasmic reticulum)

2305. PAS chr3 0467 GPI G6 M9 ERAD misfold sec Kar2p complex (PAS_chr3_0467_misfold_ERAD_sec_Kar2p_complex)
   13 ATP + 13 H2O + PAS_chr3_0467_GPI_G6_M9 → 13 ADP + 13 Phosphate + 13 H+ + PAS_chr3_0467_GPI_G6_M9_misf  (endoplasmic reticulum)

2306. PAS chr3 0467 GPI G6 M9 ERAD2B (PAS_chr3_0467_ERAD2B)
   PAS_chr3_0467_GPI_G6_M9_misf → PAS_chr3_0467_GPI_G6_M9_misf_G1  (endoplasmic reticulum)

2307. PAS_chr3_0467_GPI_G6_M9_ER demanosylation_s_ERAD3A_sec_Mns1p_complex (PAS_chr3_0467_ERAD3A_sec_Mns1p_complex)
   H2O + PAS_chr3_0467_GPI_G6_M9_misf_G1 → D-Mannose + PAS_chr3_0467_GPI_G6_M9_misf_G2  (endoplasmic reticulum)

2308. PAS_chr3_0467_GPI_G6_M9_ERNG_FL_NG_Htm1p_Pdi1P complex ER demanosylation (PAS_chr3_0467_ERAD4A_sec_Mnl1p_Pdi1p_complex)
   H2O + PAS_chr3_0467_GPI_G6_M9_misf_G2 → D-Mannose + PAS_chr3_0467_GPI_G6_M9_misf_G3  (endoplasmic reticulum)

2309. PAS chr3 0467 GPI G6 M9 GPImisfoldII (PAS_chr3_0467_ERAD5A)
   H2O + PAS_chr3_0467_GPI_G6_M9_misf_G3 → 6-O-2-O-alpha-D-mannosyl-(1-2)-{alpha-D-mannosyl-2-O-((2-aminoethyl)phosphoryl)-(1-2)-alpha-D-mannosyl-(1-6)-2-O-((2-aminoethyl)phosphoryl)-alpha-D-mannosyl-(1-4)-alpha-D-glucosaminyl}-O-inositol-P-ceramide C (C26) + PAS_chr3_0467_GPI_G6_M9_misf_G4  (endoplasmic reticulum)

2310. PAS_chr3_1236_GPI_GPI transfer using sugar and lipid dispatched from misfolded GPI protein_GPIR_complex (PAS_chr3_1236_GPIRIB_sec_GPIR_complex)
   6-O-2-O-alpha-D-mannosyl-(1-2)-{alpha-D-mannosyl-2-O-((2-aminoethyl)phosphoryl)-(1-2)-alpha-D-mannosyl-(1-6)-2-O-((2-aminoethyl)phosphoryl)-alpha-D-mannosyl-(1-4)-alpha-D-glucosaminyl}-O-inositol-P-ceramide C (C26) + PAS_chr3_1236 → H2O + PAS_chr3_1236_GPI_G6  (endoplasmic reticulum)

2311. PAS chr3 1236 GPI G6 ERAD misfold sec Kar2p complex (PAS_chr3_1236_misfold_ERAD_sec_Kar2p_complex)
   5 ATP + 5 H2O + PAS_chr3_1236_GPI_G6 → 5 ADP + 5 Phosphate + 5 H+ + PAS_chr3_1236_GPI_G6_misf  (endoplasmic reticulum)

2312. PAS chr3 1236 GPI G6 ERAD2B (PAS_chr3_1236_ERAD2B)
   PAS_chr3_1236_GPI_G6_misf → PAS_chr3_1236_GPI_G6_misf_G1  (endoplasmic reticulum)

2313. PAS_chr3_1236_GPI_G6_ER no real function3 (PAS_chr3_1236_ERAD3B)
   PAS_chr3_1236_GPI_G6_misf_G1 → PAS_chr3_1236_GPI_G6_misf_G2  (endoplasmic reticulum)

2314. PAS_chr3_1236_GPI_G6_ER no real function4 (PAS_chr3_1236_ERAD4B)
   PAS_chr3_1236_GPI_G6_misf_G2 → PAS_chr3_1236_GPI_G6_misf_G3  (endoplasmic reticulum)

2315. PAS chr3 1236 GPI G6 GPImisfoldII (PAS_chr3_1236_ERAD5A)
   H2O + PAS_chr3_1236_GPI_G6_misf_G3 → 6-O-2-O-alpha-D-mannosyl-(1-2)-{alpha-D-mannosyl-2-O-((2-aminoethyl)phosphoryl)-(1-2)-alpha-D-mannosyl-(1-6)-2-O-((2-aminoethyl)phosphoryl)-alpha-D-mannosyl-(1-4)-alpha-D-glucosaminyl}-O-inositol-P-ceramide C (C26) + PAS_chr3_1236_GPI_G6_misf_G4  (endoplasmic reticulum)